Fatty acid biosynthesis in Haemophilus influenzae F3047
Subsystem of Path2Models BMID000000141952, a genome-scale metabolic model of Haemophilus influenzae F3047. It holds 43 reactions and 13 genes.
The model assigns no subsystems; reactions are grouped by the KEGG pathway of their KEGG reaction, so a group may be only a fragment of its pathway. Arrows are two-way because the pipeline did not curate directions.

1. R07765 (MNXR1839_i), EC 1.3.1.93
   H(+) + NADH(2-) + (2E)-Octadecenoyl-[acp] ⇌ Octadecanoyl-[acyl-carrier protein] + NAD(+)  (intracellular)
   Genes: HICON_13570

2. Hexadecanoyl-[acyl-carrier protein]:malonyl-CoA C-acyltransferase(decarboxylating, oxoacyl- and enoyl-reducing) (MNXR1835_i), EC 1.3.1.9, 2.3.1.86
   H(+) + NADH(2-) + trans-Hexadec-2-enoyl-[acp] ⇌ NAD(+) + palmitoyl-[acyl-carrier protein]  (intracellular)
   Genes: HICON_13570

3. R07762 (MNXR36453_i), EC 2.3.1.179, 2.3.1.199, 2.3.1.41
   CO(2) + 3-Oxostearoyl-[acp] + holo-[acyl-carrier protein] ⇌ carboxyacetyl-[acyl-carrier protein] + palmitoyl-[acyl-carrier protein]  (intracellular)
   Genes: HICON_16430

4. Hexadecanoyl-[acyl-carrier protein:malonyl-CoA C-acyltransferase(decarboxylating, oxoacyl- and enoyl-reducing and thioester-hydrolysing) (MNXR1836_i), EC 1.3.1.10, 2.3.1.85
   H(+) + trans-Hexadec-2-enoyl-[acp] + NADPH ⇌ NADP(+) + palmitoyl-[acyl-carrier protein]  (intracellular)
   Genes: HICON_13570

5. R07763 (MNXR192_i), EC 1.1.1.100
   H(+) + 3-Oxostearoyl-[acp] + NADPH ⇌ 3-Hydroxyoctadecanoyl-[acp] + NADP(+)  (intracellular)
   Genes: HICON_13180

6. R07764 (MNXR148_i), EC 4.2.1.134
   H2O + (2E)-Octadecenoyl-[acp] ⇌ 3-Hydroxyoctadecanoyl-[acp]  (intracellular)
   Genes: HICON_02240

7. (3R)-3-Hydroxypalmitoyl-[acyl-carrier-protein]:NADP+ oxidoreductase (MNXR190_i), EC 1.1.1.100, 2.3.1.85, 2.3.1.86
   H(+) + 3-oxopalmitoyl-[acyl-carrier protein] + NADPH ⇌ (3R)-3-Hydroxypalmitoyl-[acyl-carrier protein] + NADP(+)  (intracellular)
   Genes: HICON_13180

8. (3R)-3-Hydroxypalmitoyl-[acyl-carrier-protein] hydro-lyase (MNXR146_i), EC 2.3.1.85, 2.3.1.86, 4.2.1.59, 4.2.1.61
   H2O + trans-Hexadec-2-enoyl-[acp] ⇌ (3R)-3-Hydroxypalmitoyl-[acyl-carrier protein]  (intracellular)
   Genes: HICON_02240 or HICON_17680

9. (3R)-3-Hydroxytetradecanoyl-[acyl-carrier-protein]:NADP+ oxidoreductase (MNXR188_i), EC 1.1.1.100, 2.3.1.85, 2.3.1.86
   H(+) + 3-Oxotetradecanoyl-[acp] + NADPH ⇌ (3R)-3-Hydroxytetradecanoyl-[acyl-carrier protein] + NADP(+)  (intracellular)
   Genes: HICON_13180

10. (3R)-3-Hydroxypalmitoyl-[acyl-carrier-protein] hydro-lyase (MNXR144_i), EC 2.3.1.85, 2.3.1.86, 4.2.1.59, 4.2.1.61
   H2O + trans-Tetradec-2-enoyl-[acp] ⇌ (3R)-3-Hydroxytetradecanoyl-[acyl-carrier protein]  (intracellular)
   Genes: HICON_02240 or HICON_17680

11. (3R)-3-Hydroxydodecanoyl-[acyl-carrier-protein]:NADP+ oxidoreductase (MNXR186_i), EC 1.1.1.100, 2.3.1.85, 2.3.1.86
   H(+) + 3-Oxododecanoyl-[acp] + NADPH ⇌ (R)-3-Hydroxydodecanoyl-[acp] + NADP(+)  (intracellular)
   Genes: HICON_13180

12. (3R)-3-Hydroxybutanoyl-[acyl-carrier-protein] hydro-lyase (MNXR142_i), EC 2.3.1.85, 2.3.1.86, 4.2.1.58, 4.2.1.59, 4.2.1.60, 4.2.1.61
   H2O + trans-Dodec-2-enoyl-[acp] ⇌ (R)-3-Hydroxydodecanoyl-[acp]  (intracellular)
   Genes: HICON_02240 or HICON_17680

13. (3R)-3-Hydroxydecanoyl-[acyl-carrier-protein]:NADP+ oxidoreductase (MNXR185_i), EC 1.1.1.100, 2.3.1.85, 2.3.1.86
   H(+) + 3-Oxodecanoyl-[acp] + NADPH ⇌ (3R)-3-Hydroxydecanoyl-[acyl-carrier protein] + NADP(+)  (intracellular)
   Genes: HICON_13180

14. (3R)-3-Hydroxybutanoyl-[acyl-carrier-protein] hydro-lyase (MNXR141_i), EC 2.3.1.85, 2.3.1.86, 4.2.1.58, 4.2.1.59, 4.2.1.60, 4.2.1.61
   H2O + trans-Dec-2-enoyl-[acp] ⇌ (3R)-3-Hydroxydecanoyl-[acyl-carrier protein]  (intracellular)
   Genes: HICON_02240 or HICON_17680

15. (3R)-3-Hydroxyoctanoyl-[acyl-carrier-protein]:NADP+ oxidoreductase (MNXR196_i), EC 1.1.1.100, 2.3.1.85, 2.3.1.86
   H(+) + 3-Oxooctanoyl-[acp] + NADPH ⇌ (3R)-3-Hydroxyoctanoyl-[acyl-carrier protein] + NADP(+)  (intracellular)
   Genes: HICON_13180

16. (3R)-3-Hydroxybutanoyl-[acyl-carrier-protein] hydro-lyase (MNXR152_i), EC 2.3.1.85, 2.3.1.86, 4.2.1.58, 4.2.1.59, 4.2.1.61
   H2O + trans-Oct-2-enoyl-[acp] ⇌ (3R)-3-Hydroxyoctanoyl-[acyl-carrier protein]  (intracellular)
   Genes: HICON_02240 or HICON_17680

17. (3R)-3-Hydroxyhexanoyl-[acyl-carrier-protein]:NADP+ oxidoreductase (MNXR195_i), EC 1.1.1.100, 2.3.1.85, 2.3.1.86
   H(+) + 3-Oxohexanoyl-[acp] + NADPH ⇌ (R)-3-Hydroxyhexanoyl-[acp] + NADP(+)  (intracellular)
   Genes: HICON_13180

18. (3R)-3-Hydroxybutanoyl-[acyl-carrier-protein] hydro-lyase (MNXR151_i), EC 2.3.1.85, 2.3.1.86, 4.2.1.58, 4.2.1.59
   H2O + trans-Hex-2-enoyl-[acp] ⇌ (R)-3-Hydroxyhexanoyl-[acp]  (intracellular)
   Genes: HICON_02240 or HICON_17680

19. (3R)-3-Hydroxybutanoyl-[acyl-carrier protein]:NADP+ oxidoreductase (MNXR15709_i), EC 1.1.1.100, 2.3.1.85, 2.3.1.86
   H(+) + acetoacetyl-[acyl-carrier protein] + NADPH ⇌ NADP(+) + (3R)-3-Hydroxybutanoyl-[acyl-carrier protein]  (intracellular)
   Genes: HICON_13180

20. (3R)-3-Hydroxybutanoyl-[acyl-carrier-protein] hydro-lyase (MNXR7646_i), EC 4.2.1.58, 4.2.1.59
   H2O + But-2-enoyl-[acyl-carrier protein] ⇌ (3R)-3-Hydroxybutanoyl-[acyl-carrier protein]  (intracellular)
   Genes: HICON_02240 or HICON_17680

21. Tetradecanoyl-[acyl-carrier protein]:malonyl-CoA C-acyltransferase(decarboxylating, oxoacyl- and enoyl-reducing and thioester-hydrolysing) (MNXR1832_i), EC 1.3.1.10, 2.3.1.85
   H(+) + trans-Tetradec-2-enoyl-[acp] + NADPH ⇌ NADP(+) + myristoyl-[acyl-carrier protein]  (intracellular)
   Genes: HICON_13570

22. Tetradecanoyl-[acyl-carrier protein]:malonyl-[acyl-carrier-protein] C-acyltransferase (decarboxylating) (MNXR36129_i), EC 2.3.1.179, 2.3.1.180, 2.3.1.41, 2.3.1.85, 2.3.1.86
   CO(2) + 3-oxopalmitoyl-[acyl-carrier protein] + holo-[acyl-carrier protein] ⇌ carboxyacetyl-[acyl-carrier protein] + myristoyl-[acyl-carrier protein]  (intracellular)
   Genes: HICON_16430

23. Acyl-[acyl-carrier-protein]:malonyl-[acyl-carrier-protein] C-acyltransferase (decarboxylating) (MNXR36022_i), EC 2.3.1.179, 2.3.1.180, 2.3.1.41, 2.3.1.85, 2.3.1.86
   acetyl-[acyl-carrier protein] + carboxyacetyl-[acyl-carrier protein] ⇌ acetoacetyl-[acyl-carrier protein] + CO(2) + holo-[acyl-carrier protein]  (intracellular)
   Genes: HICON_13160 or HICON_16430

24. acetyl-CoA:[acyl-carrier-protein] S-acetyltransferase (MNXR35617_i), EC 2.3.1.179, 2.3.1.180, 2.3.1.38, 2.3.1.41, 2.3.1.85, 2.3.1.86
   CoA + acetyl-[acyl-carrier protein] ⇌ acetyl-CoA(4-) + holo-[acyl-carrier protein]  (intracellular)
   Genes: HICON_13160

25. dodecanoyl-[acyl-carrier-protein]:malonyl-[acyl-carrier-protein] C-acyltransferase (decarboxylating) (MNXR54913_i), EC 2.3.1.179, 2.3.1.180, 2.3.1.41, 2.3.1.85, 2.3.1.86
   CO(2) + 3-Oxotetradecanoyl-[acp] + holo-[acyl-carrier protein] ⇌ carboxyacetyl-[acyl-carrier protein] + a dodecanoyl-[acp]  (intracellular)
   Genes: HICON_16430

26. Dodecanoyl-[acyl-carrier protein]:malonyl-CoA C-acyltransferase(decarboxylating, oxoacyl- and enoyl-reducing) (MNXR55308_i), EC 1.3.1.9, 2.3.1.86
   H(+) + NADH(2-) + trans-Dodec-2-enoyl-[acp] ⇌ a dodecanoyl-[acp] + NAD(+)  (intracellular)
   Genes: HICON_13570

27. Dodecanoyl-[acyl-carrier protein]: malonyl-CoA C-acyltransferase(decarboxylating, oxoacyl- and enoyl-reducing and thioester-hydrolysing) (MNXR55309_i), EC 1.3.1.10, 2.3.1.85
   H(+) + trans-Dodec-2-enoyl-[acp] + NADPH ⇌ NADP(+) + a dodecanoyl-[acp]  (intracellular)
   Genes: HICON_13570

28. Decanoyl-[acyl-carrier protein]:malonyl-CoA C-acyltransferase(decarboxylating, oxoacyl- and enoyl-reducing and thioester-hydrolysing) (MNXR1826_i), EC 1.3.1.10, 2.3.1.85
   H(+) + trans-Dec-2-enoyl-[acp] + NADPH ⇌ decanoyl-[acyl-carrier protein] + NADP(+)  (intracellular)
   Genes: HICON_13570

29. Decanoyl-[acyl-carrier protein]:malonyl-[acyl-carrier-protein] C-acyltransferase (decarboxylating) (MNXR36128_i), EC 2.3.1.179, 2.3.1.180, 2.3.1.41, 2.3.1.85, 2.3.1.86
   CO(2) + 3-Oxododecanoyl-[acp] + holo-[acyl-carrier protein] ⇌ decanoyl-[acyl-carrier protein] + carboxyacetyl-[acyl-carrier protein]  (intracellular)
   Genes: HICON_16430

30. Decanoyl-[acyl-carrier protein]:malonyl-CoA C-acyltransferase(decarboxylating, oxoacyl- and enoyl-reducing) (MNXR1825_i), EC 1.3.1.9, 2.3.1.86
   H(+) + NADH(2-) + trans-Dec-2-enoyl-[acp] ⇌ decanoyl-[acyl-carrier protein] + NAD(+)  (intracellular)
   Genes: HICON_13570

31. Tetradecanoyl-[acyl-carrier protein]:malonyl-CoA C-acyltransferase(decarboxylating, oxoacyl- and enoyl-reducing) (MNXR1831_i), EC 1.3.1.9, 2.3.1.86
   H(+) + NADH(2-) + trans-Tetradec-2-enoyl-[acp] ⇌ myristoyl-[acyl-carrier protein] + NAD(+)  (intracellular)
   Genes: HICON_13570

32. Octanoyl-[acyl-carrier protein]:malonyl-CoA C-acyltransferase(decarboxylating, oxoacyl- and enoyl-reducing) (MNXR1847_i), EC 1.3.1.9, 2.3.1.86
   H(+) + NADH(2-) + trans-Oct-2-enoyl-[acp] ⇌ NAD(+) + octanoyl-[acyl-carrier protein]  (intracellular)
   Genes: HICON_13570

33. Hexanoyl-[acyl-carrier protein]:malonyl-CoA C-acyltransferase(decarboxylating, oxoacyl- and enoyl-reducing) (MNXR1845_i), EC 1.3.1.9, 2.3.1.86
   H(+) + NADH(2-) + trans-Hex-2-enoyl-[acp] ⇌ Hexanoyl-[acp] + NAD(+)  (intracellular)
   Genes: HICON_13570

34. hexanoyl-[acyl-carrier protein]:malonyl-[acyl-carrier-protein] C-acyltransferase (decarboxylating) (MNXR36126_i), EC 2.3.1.179, 2.3.1.180, 2.3.1.41, 2.3.1.85, 2.3.1.86
   CO(2) + 3-Oxooctanoyl-[acp] + holo-[acyl-carrier protein] ⇌ carboxyacetyl-[acyl-carrier protein] + Hexanoyl-[acp]  (intracellular)
   Genes: HICON_16430

35. Hexanoyl-[acyl-carrier protein]:oxoacyl- and enoyl-reducing and thioester-hydrolysing) (MNXR1846_i), EC 1.3.1.10, 2.3.1.85
   H(+) + trans-Hex-2-enoyl-[acp] + NADPH ⇌ Hexanoyl-[acp] + NADP(+)  (intracellular)
   Genes: HICON_13570

36. Octanoyl-[acyl-carrier protein]:malonyl-CoA C-acyltransferase(decarboxylating, oxoacyl- and enoyl-reducing and thioester-hydrolysing) (MNXR1848_i), EC 1.3.1.10, 2.3.1.85
   H(+) + trans-Oct-2-enoyl-[acp] + NADPH ⇌ NADP(+) + octanoyl-[acyl-carrier protein]  (intracellular)
   Genes: HICON_13570

37. Butyryl-[acyl-carrier protein]:malonyl-CoA C-acyltransferase(decarboxylating, oxoacyl- and enoyl-reducing and thioester-hydrolysing) (MNXR1844_i), EC 1.3.1.10
   H(+) + But-2-enoyl-[acyl-carrier protein] + NADPH ⇌ Butyryl-[acp] + NADP(+)  (intracellular)
   Genes: HICON_13570

38. butyryl-[acyl-carrier protein]:malonyl-[acyl-carrier-protein] C-acyltransferase (decarboxylating) (MNXR36125_i), EC 2.3.1.179, 2.3.1.180, 2.3.1.41, 2.3.1.85, 2.3.1.86
   CO(2) + 3-Oxohexanoyl-[acp] + holo-[acyl-carrier protein] ⇌ carboxyacetyl-[acyl-carrier protein] + Butyryl-[acp]  (intracellular)
   Genes: HICON_16430

39. Butyryl-[acyl-carrier protein]:malonyl-CoA C-acyltransferase(decarboxylating, oxoacyl- and enoyl-reducing) (MNXR1843_i), EC 1.3.1.9, 2.3.1.86
   H(+) + NADH(2-) + But-2-enoyl-[acyl-carrier protein] ⇌ Butyryl-[acp] + NAD(+)  (intracellular)
   Genes: HICON_13570

40. Octanoyl-[acyl-carrier protein]:malonyl-[acyl-carrier-protein] C-acyltransferase (decarboxylating) (MNXR36127_i), EC 2.3.1.179, 2.3.1.180, 2.3.1.41, 2.3.1.85, 2.3.1.86
   CO(2) + 3-Oxodecanoyl-[acp] + holo-[acyl-carrier protein] ⇌ carboxyacetyl-[acyl-carrier protein] + octanoyl-[acyl-carrier protein]  (intracellular)
   Genes: HICON_16430

41. Malonyl-CoA:[acyl-carrier-protein] S-malonyltransferase (MNXR35619_i), EC 2.3.1.0, 2.3.1.39, 2.3.1.85, 2.3.1.86
   CoA + carboxyacetyl-[acyl-carrier protein] ⇌ malonyl-CoA(5-) + holo-[acyl-carrier protein]  (intracellular)
   Genes: HICON_13170

42. Acetyl-CoA:carbon-dioxide ligase (ADP-forming) (MNXR358_i), EC 6.4.1.2
   H(+) + malonyl-CoA(5-) + ADP + phosphate ⇌ acetyl-CoA(4-) + ATP + bicarbonate  (intracellular)
   Genes: HICON_04280 or HICON_04290 or HICON_10080 or HICON_14950

43. Palmitate:CoA ligase (AMP-forming) (MNXR2003_i), EC 6.2.1.12, 6.2.1.3
   diphosphate(3-) + AMP + palmitoyl-CoA ⇌ palmitate + CoA + ATP  (intracellular)
   Genes: HICON_02850 or HICON_10230